Reactions with no subsystem in an organism or community that the file does not name
Subsystem of SRR9206100.asm1 (Gibbons-Lab/2021_microbiome_course_data), a genome-scale metabolic model of an organism or community that the file does not name. It holds 28 reactions and 22 genes.

1. Aryl alcohol dehydrogenase
   Nicotinamide adenine dinucleotide - reduced + Phenylacetaldehyde <-> Nicotinamide adenine dinucleotide + Phenylethyl alcohol  (cytosol)

2. Phosphoadenylyl selenate reductase  thioredoxin
   3'-Phosphoadenylylselenate + Reduced thioredoxin -> 2 H+ + Adenosine 3',5'-bisphosphate + Selenite + Oxidized thioredoxin  (cytosol)
   Genes: k141_59_71

3. Phosphoribosylaminoimidazole carboxylase
   5-amino-1-(5-phospho-D-ribosyl)imidazole + ATP + CO2 + H2O -> 5-Carboxyamino-1-(5-phospho-D-ribosyl)imidazole + ADP + 2 H+ + Phosphate  (cytosol)
   Genes: k141_81_101

4. Phosphoribosylaminoimidazole carboxymutase
   5-Carboxyamino-1-(5-phospho-D-ribosyl)imidazole -> 5-amino-1-(5-phospho-D-ribosyl)imidazole-4-carboxylate  (cytosol)
   Genes: k141_81_100

5. L-alanine dehydrogenase
   2 H+ + Nicotinamide adenine dinucleotide - reduced + Ammonia + Pyruvate -> L-Alanine + H2O + Nicotinamide adenine dinucleotide  (cytosol)
   Genes: k141_22_63

6. Biomass reaction
   0.000223 10-Formyltetrahydrofolate + 0.513689 L-Alanine + 0.000223 S-Adenosyl-L-methionine + 0.295792 L-Arginine + 0.241055 L-Asparagine + 0.241055 L-Aspartate + 54.1248 ATP + 0.005205 Calcium + 0.005205 Chloride + 0.000576 Coenzyme A + 0.0001 Co2+ + 0.133508 CTP + 0.000709 Copper + 0.09158 L-Cysteine + 0.026166 DATP + 0.027017 DCTP + 0.027017 DGTP + 0.026166 DTTP + 0.000223 Flavin adenine dinucleotide oxidized + 0.006715 Fe2+ + 0.007808 Iron (Fe3+) + 0.26316 L-Glutamine + 0.26316 L-Glutamate + 0.612638 Glycine + 0.215096 GTP + 48.6015 H2O + 0.094738 L-Histidine + 0.290529 L-Isoleucine + 0.195193 Potassium + 0.450531 L-Leucine + 0.343161 L-Lysine + 0.153686 L-Methionine + 0.008675 Magnesium + 0.000223 5,10-Methylenetetrahydrofolate + 0.000691 Manganese + 0.0001 Menaquinol 8 + 0.001831 Nicotinamide adenine dinucleotide + 0.000447 Nicotinamide adenine dinucleotide phosphate + 0.185265 L-Phenylalanine + 0.221055 L-Proline + 0.000223 Pyridoxal 5'-phosphate + 0.000223 Riboflavin C17H20N4O6 + 0.215792 L-Serine + 0.004338 Sulfate + 0.000223 5,6,7,8-Tetrahydrofolate + 0.000223 Thiamine diphosphate + 0.253687 L-Threonine + 0.056843 L-Tryptophan + 0.137896 L-Tyrosine + 0.1 Undecaprenyl-diphospho-N-acetylmuramoyl-(N-acetylglucosamine)-L-ala-D-glu-meso-2,6-diaminopimeloyl-D-ala-D-ala + 0.144104 UTP + 0.423162 L-Valine + 0.000341 Zinc -> 53.95 ADP + 53.95 H+ + 53.9457 Phosphate + 0.773903 Diphosphate  (cytosol)

7. L-aspartate oxidase (deaminating; oxaloacetate)
   L-Aspartate + H2O + O2 -> Hydrogen peroxide + H+ + Ammonia + Oxaloacetate  (cytosol)
   Genes: k141_101_20

8. Catalase  periplasm
   2 Hydrogen peroxide -> 2 H2O + O2  (periplasm)
   Genes: k141_132_40

9. CTP synthase (NH3)
   ATP + Ammonia + UTP -> ADP + CTP + H+ + Phosphate  (cytosol)
   Genes: k141_23_46

10. FGFT
   N2-Formyl-N1-(5-phospho-D-ribosyl)glycinamide + 2 H+ + 5,6,7,8-Tetrahydrofolate -> N1-(5-Phospho-D-ribosyl)glycinamide + H2O + 5,10-Methenyltetrahydrofolate  (cytosol)
   Genes: k141_59_137 or k141_81_106

11. Fumarate reductase NADH
   Fumarate + H+ + Nicotinamide adenine dinucleotide - reduced -> Nicotinamide adenine dinucleotide + Succinate  (cytosol)
   Genes: k141_17_93

12. Aldose 1 epimerase
   D-Galactose <-> Alpha D galactose  (cytosol)
   Genes: k141_117_12

13. Galactokinase
   Alpha D galactose + ATP -> ADP + Alpha-D-Galactose 1-phosphate + H+  (cytosol)
   Genes: k141_42_14

14. Glutamine synthetase
   ATP + L-Glutamate + Ammonia -> ADP + L-Glutamine + Phosphate  (cytosol)
   Genes: k141_42_124

15. Glutamyl tRNA synthetase
   ATP + L-Glutamate + TRNA (Glu) -> AMP + L-Glutamyl-tRNA(Glu) + Diphosphate  (cytosol)
   Genes: k141_117_11

16. Glycine oxidoreductase (NADH)
   Glyoxylate + 2 H+ + Nicotinamide adenine dinucleotide - reduced + Ammonia -> Glycine + H2O + Nicotinamide adenine dinucleotide  (cytosol)
   Genes: k141_22_63

17. Histidinol dehydrogenase
   L-Histidinol + Nicotinamide adenine dinucleotide -> 2 H+ + L-Histidinal + Nicotinamide adenine dinucleotide - reduced  (cytosol)
   Genes: k141_137_28

18. Histidinal dehydrogenase
   H2O + L-Histidinal + Nicotinamide adenine dinucleotide -> H+ + L-Histidine + Nicotinamide adenine dinucleotide - reduced  (cytosol)
   Genes: k141_137_28

19. Hydroxymethylbilane synthase
   H2O + 4 Porphobilinogen -> 4 H+ + Hydroxymethylbilane + 4 Ammonia  (cytosol)

20. 2C-methyl-D-erythritol 2,4 cyclodiphosphate dehydratase (FRDX)
   2-C-methyl-D-erythritol 2,4-cyclodiphosphate + 2 Reduced ferredoxin + H+ -> 2 Oxidized ferredoxin + 1-hydroxy-2-methyl-2-(E)-butenyl 4-diphosphate + H2O  (cytosol)
   Genes: k141_73_26

21. NADH peroxidase, EC 1.11.1.1
   Hydrogen peroxide + H+ + Nicotinamide adenine dinucleotide - reduced -> 2 H2O + Nicotinamide adenine dinucleotide  (cytosol)
   Genes: k141_73_20 and k141_73_21

22. NADH oxidase, EC 1.6.3.1, 1.6.3.3
   H+ + Nicotinamide adenine dinucleotide - reduced + O2 -> Hydrogen peroxide + Nicotinamide adenine dinucleotide  (cytosol)
   Genes: k141_22_45

23. PDC
   2-(alpha-Hydroxyethyl)thiamine diphosphate <-> Acetaldehyde + Thiamine diphosphate  (cytosol)

24. Pyruvate acetaldehydetransferase (decarboxylating)
   2 H+ + Pyruvate + Thiamine diphosphate -> 2-(alpha-Hydroxyethyl)thiamine diphosphate + CO2  (cytosol)
   Genes: k141_65_10

25. 2-aceto-2-hydroxybutanoate synthase
   2-(alpha-Hydroxyethyl)thiamine diphosphate + 2-Oxobutanoate -> (S)-2-Aceto-2-hydroxybutanoate + H+ + Thiamine diphosphate  (cytosol)
   Genes: k141_65_10

26. Acetolactate synthase
   2-(alpha-Hydroxyethyl)thiamine diphosphate + Pyruvate -> (S)-2-Acetolactate + H+ + Thiamine diphosphate  (cytosol)
   Genes: k141_65_10

27. Phosphonate hydrogenase (periplasm)
   H2O + Phosphonate -> Hydrogen + Phosphate  (periplasm)
   Genes: k141_117_5

28. Prenyl transferase
   Farnesyl diphosphate + 4 Isopentenyl diphosphate -> All-trans-Heptaprenyl diphosphate + 4 Diphosphate  (cytosol)
   Genes: k141_16_91

Genes: k141_65_10, k141_59_71, k141_81_101, k141_81_100, k141_22_63, k141_101_20, k141_132_40, k141_23_46, k141_59_137, k141_81_106, k141_17_93, k141_42_14, k141_117_12, k141_42_124, k141_117_11, k141_137_28, k141_73_26, k141_73_20, k141_73_21, k141_22_45, k141_117_5, k141_16_91